Metabolic pathways - Leptotrichia sp. oral taxon 498 (part 5 of 5)
KEGG pathway leq01100
Organism: Leptotrichia sp. oral taxon 498 (Prokaryotes > Bacteria > Fusobacteriota > Leptotrichia)
Projected from a reference pathway through KEGG orthologs, so not all of it need apply to this organism.

Further reactions
- Nicotinate D-ribonucleotide <=> Nicotinate D-ribonucleoside. Nicotinate D-ribonucleotide + H2O <=> Nicotinate D-ribonucleoside + Orthophosphate (R03346, EC 3.1.3.5). Catalysed by 5'-nucleotidase / UDP-sugar diphosphatase: BCB68_03575.
- Nicotinate D-ribonucleoside <=> Nicotinate. Nicotinate D-ribonucleoside + Orthophosphate <=> Nicotinate + alpha-D-Ribose 1-phosphate + H+ (R02295, EC 2.4.2.1). Catalysed by purine-nucleoside phosphorylase: BCB68_07485.
- NAD+ <=> NADP+. ATP + NAD+ <=> ADP + NADP+ (R00104, EC 2.7.1.23). Catalysed by NAD+ kinase: BCB68_06780.
- NAD+ <=> Nicotinamide. NAD+ + Histone N6-acetyl-L-lysine + H2O <=> Nicotinamide + Histone-L-lysine + O-Acetyl-ADP-ribose + H+ (R10633, EC 2.3.1.286). Catalysed by NAD-dependent protein deacetylase/lipoamidase: BCB68_06285.
- NAD+ <=> Nicotinamide. NAD+ + Protein N6-acetyl-L-lysine + H2O <=> Nicotinamide + Protein lysine + O-Acetyl-ADP-ribose + H+ (R10634, EC 2.3.1.286). Catalysed by NAD-dependent protein deacetylase/lipoamidase: BCB68_06285.
- dGDP <=> dGTP. dGTP + Pyruvate <=> dGDP + Phosphoenolpyruvate (R01858, EC 2.7.1.40). Catalysed by pyruvate kinase: BCB68_09395.
- dGDP <=> dGMP. ATP + dGMP <=> ADP + dGDP (R02090, EC 2.7.4.8). Catalysed by guanylate kinase: BCB68_00550.
- dCDP <=> dCMP. ATP + dCMP <=> ADP + dCDP (R01665, EC 2.7.4.25). Catalysed by CMP/dCMP kinase: BCB68_07620.
- L-Alanine <=> D-Alanine (R00401, EC 5.1.1.1). Catalysed by alanine racemase: BCB68_00090, BCB68_06305.
- Indole <=> L-Tryptophan. L-Serine + Indole <=> L-Tryptophan + H2O (R00674, EC 4.2.1.20). Catalysed by tryptophan synthase alpha chain: BCB68_09850; tryptophan synthase beta chain: BCB68_09855.
- O-Phospho-L-serine <=> L-Cysteine. O-Phospho-L-serine + Hydrogen sulfide <=> L-Cysteine + Orthophosphate (R07274, EC 2.5.1.47). Catalysed by cysteine synthase: BCB68_04345.
- Thymine <=> Thymidine. Thymidine + Orthophosphate <=> Thymine + 2-Deoxy-D-ribose 1-phosphate (R01570, EC 2.4.2.2). Catalysed by pyrimidine-nucleoside phosphorylase: BCB68_10215.
- Thymidine <=> dTMP. ATP + Thymidine <=> ADP + dTMP (R01567, EC 2.7.1.21). Catalysed by thymidine kinase: BCB68_08555.
- Thymidine <=> dTMP. dTMP + H2O <=> Thymidine + Orthophosphate (R01569, EC 3.1.3.5). Catalysed by 5'-nucleotidase / UDP-sugar diphosphatase: BCB68_03575.
- Biotin <=> Biotinyl-5'-AMP. ATP + Biotin <=> Diphosphate + Biotinyl-5'-AMP (R01074, EC 6.3.4.15). Catalysed by BirA family transcriptional regulator, biotin operon repressor / biotin---[acetyl-CoA-carboxylase] ligase: BCB68_09010.
- Biotinyl-5'-AMP <=> Holo-[carboxylase]. Biotinyl-5'-AMP + Apo-[carboxylase] <=> AMP + Holo-[carboxylase] (R05145, EC 6.3.4.15). Catalysed by BirA family transcriptional regulator, biotin operon repressor / biotin---[acetyl-CoA-carboxylase] ligase: BCB68_09010.
- Starch <=> Dextrin. Starch <=> Dextrin + Maltose (R02112, EC 3.2.1.1, 3.2.1.133). Catalysed by alpha-amylase: BCB68_06425; cyclomaltodextrinase / maltogenic alpha-amylase / neopullulanase: BCB68_01080, BCB68_04395.
- Cyclomaltodextrin <=> Maltodextrin. Cyclomaltodextrin + H2O <=> Maltodextrin (R03122, EC 3.2.1.54). Catalysed by cyclomaltodextrinase / maltogenic alpha-amylase / neopullulanase: BCB68_01080, BCB68_04395.
- Maltodextrin <=> Maltose. Maltodextrin + H2O <=> Maltose (R11262, EC 3.2.1.1, 3.2.1.133). Catalysed by alpha-amylase: BCB68_06425; cyclomaltodextrinase / maltogenic alpha-amylase / neopullulanase: BCB68_01080, BCB68_04395.
- Maltose <=> D-Glucose. Amylose + n D-Glucose <=> n Maltose (R05196, EC 2.4.1.25). Catalysed by 4-alpha-glucanotransferase: BCB68_08265.
- Tetrahydrobiopterin <=> 7,8-Dihydrobiopterin. Tetrahydrobiopterin + NADP+ <=> 7,8-Dihydrobiopterin + NADPH + H+ (R11765, EC 1.5.1.3). Catalysed by dihydrofolate reductase: BCB68_08210.
- Reduced FMN <=> FMN. Reduced FMN + NADP+ <=> FMN + NADPH + H+ (R05706, EC 1.5.1.39). Catalysed by FMN reductase [NAD(P)H]: BCB68_06900.
- Propanoate <=> Propanoyl phosphate. ATP + Propanoate <=> ADP + Propanoyl phosphate (R01353, EC 2.7.2.1). Catalysed by acetate kinase: BCB68_04080.
- D-Tagatose 6-phosphate <=> D-Tagatose 1,6-bisphosphate. D-Tagatose 6-phosphate + ATP <=> D-Tagatose 1,6-bisphosphate + ADP (R03236, EC 2.7.1.11, 2.7.1.144). Catalysed by 6-phosphofructokinase 1: BCB68_09390; tagatose 6-phosphate kinase: BCB68_02675.
- D-Tagatose 1,6-bisphosphate <=> D-Glyceraldehyde 3-phosphate. D-Tagatose 1,6-bisphosphate <=> Glycerone phosphate + D-Glyceraldehyde 3-phosphate (R01069, EC 4.1.2.40). Catalysed by tagatose 1,6-diphosphate aldolase: BCB68_02670.
- D-Tagatose 6-phosphate <=> D-Tagatose 1,6-bisphosphate. CTP + D-Tagatose 6-phosphate <=> CDP + D-Tagatose 1,6-bisphosphate (R03237, EC 2.7.1.11). Catalysed by 6-phosphofructokinase 1: BCB68_09390.
- D-Tagatose 6-phosphate <=> D-Tagatose 1,6-bisphosphate. UTP + D-Tagatose 6-phosphate <=> UDP + D-Tagatose 1,6-bisphosphate (R03238, EC 2.7.1.11). Catalysed by 6-phosphofructokinase 1: BCB68_09390.
- D-Tagatose 6-phosphate <=> D-Tagatose 1,6-bisphosphate. ITP + D-Tagatose 6-phosphate <=> IDP + D-Tagatose 1,6-bisphosphate (R03239, EC 2.7.1.11). Catalysed by 6-phosphofructokinase 1: BCB68_09390.
- Glycerone <=> Glycerone phosphate. Phosphoenolpyruvate + Glycerone <=> Pyruvate + Glycerone phosphate (R01012, EC 2.7.1.121). Catalysed by phosphoenolpyruvate---glycerone phosphotransferase subunit DhaM: BCB68_08085.
- Agmatine <=> N1-[(S)-3-amino-3-carboxypropyl]agmatine. N1-[(S)-3-amino-3-carboxypropyl]agmatine + NADP+ + H2O <=> Agmatine + L-Aspartate 4-semialdehyde + NADPH + H+ (R13291, EC 1.5.1.55). Catalysed by carboxyaminopropylagmatine dehydrogenase: BCB68_09970.
- N1-[(S)-3-amino-3-carboxypropyl]agmatine <=> N1-(3-Aminopropyl)agmatine. N1-[(S)-3-amino-3-carboxypropyl]agmatine <=> N1-(3-Aminopropyl)agmatine + CO2 (R13284, EC 4.1.1.127). Catalysed by carboxyaminopropylagmatine decarboxylase: BCB68_09965.
- 3,4-Dihydroxymandelaldehyde <=> 3,4-Dihydroxyphenylethyleneglycol. 3,4-Dihydroxyphenylethyleneglycol + NAD+ <=> 3,4-Dihydroxymandelaldehyde + NADH + H+ (R04880, EC 1.1.1.1). Catalysed by acetaldehyde dehydrogenase / alcohol dehydrogenase: BCB68_03385.
- 3'-Phosphoadenylyl sulfate <=> Adenylyl sulfate. 3'-Phosphoadenylyl sulfate + H2O <=> Adenylyl sulfate + Orthophosphate (R00508, EC 3.1.3.7). Catalysed by bifunctional oligoribonuclease and PAP phosphatase NrnA: BCB68_02450.
- UDP-L-arabinose <=> UDP-L-arabinofuranose (R09009, EC 5.4.99.9). Catalysed by UDP-galactopyranose mutase: BCB68_03485.
- Lactose <=> Lactose 6'-phosphate. Protein N(pi)-phospho-L-histidine + Lactose <=> Protein histidine + Lactose 6'-phosphate (R04393, EC 2.7.1.207). Catalysed by lactose PTS system EIIA component: BCB68_02665; lactose PTS system EIICB component: BCB68_02660.
- Lactose 6'-phosphate <=> D-Galactose 6-phosphate. Lactose 6'-phosphate + H2O <=> beta-D-Glucose + D-Galactose 6-phosphate (R03256, EC 3.2.1.85). Catalysed by 6-phospho-beta-galactosidase: BCB68_02655.
- D-Galactose 6-phosphate <=> D-Tagatose 6-phosphate (R03240, EC 5.3.1.26). Catalysed by galactose-6-phosphate isomerase: BCB68_02680, BCB68_02685.
- Raffinose <=> Melibiose. Raffinose + H2O <=> Melibiose + D-Fructose (R02410, EC 3.2.1.26). Catalysed by beta-fructofuranosidase: BCB68_06950.
- Stachyose <=> D-Gal alpha 1->6D-Gal alpha 1->6D-Glucose. Stachyose + H2O <=> D-Gal alpha 1->6D-Gal alpha 1->6D-Glucose + D-Fructose (R03635, EC 3.2.1.26). Catalysed by beta-fructofuranosidase: BCB68_06950.
- sn-Glycerol 3-phosphate <=> Glycerone phosphate. sn-Glycerol 3-phosphate + NAD+ <=> Glycerone phosphate + NADH + H+ (R00842, EC 1.1.1.94). Catalysed by glycerol-3-phosphate dehydrogenase (NAD(P)+): BCB68_09255.
- sn-Glycerol 3-phosphate <=> Glycerone phosphate. sn-Glycerol 3-phosphate + NADP+ <=> Glycerone phosphate + NADPH + H+ (R00844, EC 1.1.1.94). Catalysed by glycerol-3-phosphate dehydrogenase (NAD(P)+): BCB68_09255.
- sn-Glycerol 3-phosphate <=> 1-Acyl-sn-glycerol 3-phosphate. Acyl phosphate + sn-Glycerol 3-phosphate <=> 1-Acyl-sn-glycerol 3-phosphate + Orthophosphate (R12241, EC 2.3.1.275). Catalysed by acyl phosphate:glycerol-3-phosphate acyltransferase: BCB68_09260.
- 1,2-Diacyl-sn-glycerol <=> Phosphatidate. ATP + 1,2-Diacyl-sn-glycerol <=> ADP + Phosphatidate (R02240, EC 2.7.1.107). Catalysed by diacylglycerol kinase (ATP): BCB68_06830.
- 1,2-Diacyl-sn-glycerol <=> 1,2-Diacyl-3-alpha-D-glucosyl-sn-glycerol. UDP-glucose + 1,2-Diacyl-sn-glycerol <=> UDP + 1,2-Diacyl-3-alpha-D-glucosyl-sn-glycerol (R10850, EC 2.4.1.337). Catalysed by 1,2-diacylglycerol 3-alpha-glucosyltransferase: BCB68_03755.
- 1,2-Diacyl-3-alpha-D-glucosyl-sn-glycerol <=> alpha-Kojibiosyldiacylglycerol. UDP-glucose + 1,2-Diacyl-3-alpha-D-glucosyl-sn-glycerol <=> UDP + alpha-Kojibiosyldiacylglycerol (R05164, EC 2.4.1.208). Catalysed by 1,2-diacylglycerol-3-alpha-glucose alpha-1,2-glucosyltransferase: BCB68_03750.
- N-Acetyl-D-glucosamine 6-phosphate <=> D-Glucosamine 6-phosphate. N-Acetyl-D-glucosamine 6-phosphate + H2O <=> D-Glucosamine 6-phosphate + Acetate (R02059, EC 3.5.1.25). Catalysed by N-acetylglucosamine-6-phosphate deacetylase: BCB68_08150.
- N-Acetyl-D-glucosamine 6-phosphate <=> N-Acetylmuramic acid 6-phosphate. (R)-Lactate + N-Acetyl-D-glucosamine 6-phosphate <=> N-Acetylmuramic acid 6-phosphate + H2O (R08555, EC 4.2.1.126). Catalysed by N-acetylmuramic acid 6-phosphate etherase: BCB68_02335.
- Ethylene glycol <=> Glycolaldehyde. Ethylene glycol + NAD+ <=> Glycolaldehyde + NADH + H+ (R01781, EC 1.1.1.77). Catalysed by lactaldehyde reductase: BCB68_02615.
- Pectate <=> 4-(4-Deoxy-alpha-D-gluc-4-enuronosyl)-D-galacturonate. Pectate <=> 4-(4-Deoxy-alpha-D-gluc-4-enuronosyl)-D-galacturonate + Pectate (R02361, EC 4.2.2.2). Catalysed by pectate lyase: BCB68_05825.
- CDP-diacylglycerol <=> Phosphatidylglycerophosphate. CDP-diacylglycerol + sn-Glycerol 3-phosphate <=> CMP + Phosphatidylglycerophosphate (R01801, EC 2.7.8.5). Catalysed by CDP-diacylglycerol---glycerol-3-phosphate 3-phosphatidyltransferase: BCB68_08035.
- Cardiolipin <=> Phosphatidylglycerol. 2 Phosphatidylglycerol <=> Cardiolipin + Glycerol (R07390, EC 2.7.8.-). Catalysed by cardiolipin synthase A/B: BCB68_08180.
- D-Glucose 6-phosphate <=> D-Glucose. ATP + D-Glucose <=> ADP + D-Glucose 6-phosphate (R00299, EC 2.7.1.2). Catalysed by glucokinase: BCB68_08055.
- D-Glucose 6-phosphate <=> D-Fructose 6-phosphate (R00771, EC 5.3.1.9). Catalysed by glucose-6-phosphate isomerase: BCB68_04385.
- Cys-Gly <=> Glycine + L-Cysteine. Cys-Gly + H2O <=> L-Cysteine + Glycine (R00899, EC 3.4.13.-). Catalysed by dipeptidase D: BCB68_07480.
- R-S-Cysteinylglycine <=> S-Substituted L-cysteine. R-S-Cysteinylglycine + H2O <=> S-Substituted L-cysteine + Glycine (R04951, EC 3.4.13.-). Catalysed by dipeptidase D: BCB68_07480.
- Nitroalkane <=> Nitrite. Ethylnitronate + Oxygen + Reduced FMN <=> Acetaldehyde + Nitrite + FMN + H2O (R00025, EC 1.13.12.16). Catalysed by nitronate monooxygenase: BCB68_01960.
- L-Asparagine <=> L-Aspartate. ATP + L-Aspartate + Ammonia <=> AMP + Diphosphate + L-Asparagine (R00483, EC 6.3.1.1). Catalysed by aspartate--ammonia ligase: BCB68_00965.
- ITP <=> IMP. ITP + H2O <=> IMP + Diphosphate (R00720, EC 3.6.1.66). Catalysed by XTP/dITP diphosphohydrolase: BCB68_06310.
- Ethanol <=> Acetaldehyde. Ethanol + NAD+ <=> Acetaldehyde + NADH + H+ (R00754, EC 1.1.1.1). Catalysed by acetaldehyde dehydrogenase / alcohol dehydrogenase: BCB68_03385.
- Maltose 6'-phosphate <=> D-Glucose 6-phosphate. H2O + Maltose 6'-phosphate <=> D-Glucose + D-Glucose 6-phosphate (R00838, EC 3.2.1.122). Catalysed by maltose-6'-phosphate glucosidase: BCB68_08285.
- ADP-ribose <=> D-Ribose 5-phosphate. ADP-ribose + H2O <=> AMP + D-Ribose 5-phosphate (R01054, EC 3.6.1.13, 3.6.1.-). Catalysed by ADP-ribose diphosphatase: BCB68_09365.
- Butanal <=> Butanoyl-CoA. Butanal + CoA + NAD+ <=> Butanoyl-CoA + NADH + H+ (R01172, EC 1.2.1.10). Catalysed by acetaldehyde dehydrogenase / alcohol dehydrogenase: BCB68_03385.
- Cob(I)alamin <=> Cobamide coenzyme. ATP + Cob(I)alamin <=> Triphosphate + Cobamide coenzyme (R01492, EC 2.5.1.17). Catalysed by cob(I)alamin adenosyltransferase: BCB68_06060.
- Deoxycytidine <=> dCMP. dCMP + H2O <=> Deoxycytidine + Orthophosphate (R01664, EC 3.1.3.5). Catalysed by 5'-nucleotidase / UDP-sugar diphosphatase: BCB68_03575.
- (R)-S-Lactoylglutathione <=> (R)-Lactate. (R)-S-Lactoylglutathione + H2O <=> Glutathione + (R)-Lactate (R01736, EC 3.1.2.6). Catalysed by hydroxyacylglutathione hydrolase: BCB68_09805.
- O-Acetyl-L-homoserine <=> L-Homoserine. Acetyl-CoA + L-Homoserine <=> CoA + O-Acetyl-L-homoserine (R01776, EC 2.3.1.31). Catalysed by homoserine O-succinyltransferase/O-acetyltransferase: BCB68_09240.
- Propane-1,2-diol <=> (S)-Lactaldehyde. Propane-1,2-diol + NAD+ <=> (S)-Lactaldehyde + NADH + H+ (R02257, EC 1.1.1.77). Catalysed by lactaldehyde reductase: BCB68_02615.
- Nicotinamide-beta-riboside <=> Nicotinamide. Nicotinamide-beta-riboside + Orthophosphate <=> Nicotinamide + alpha-D-Ribose 1-phosphate (R02294, EC 2.4.2.1). Catalysed by purine-nucleoside phosphorylase: BCB68_07485.
- Nicotinamide-beta-riboside <=> Nicotinamide D-ribonucleotide. Nicotinamide D-ribonucleotide + H2O <=> Nicotinamide-beta-riboside + Orthophosphate (R02323, EC 3.1.3.5). Catalysed by 5'-nucleotidase / UDP-sugar diphosphatase: BCB68_03575.
- Nicotinamide D-ribonucleotide <=> NAD+. ATP + Nicotinamide D-ribonucleotide <=> Diphosphate + NAD+ (R00137, EC 2.7.7.1). Catalysed by HTH-type transcriptional regulator, transcriptional repressor of NAD biosynthesis genes: BCB68_00470; bifunctional NMN adenylyltransferase/nudix hydrolase: BCB68_03835.
- Nicotinamide-beta-riboside <=> Nicotinamide D-ribonucleotide. ATP + Nicotinamide-beta-riboside <=> ADP + Nicotinamide D-ribonucleotide (R02324, EC 2.7.1.22). Catalysed by HTH-type transcriptional regulator, transcriptional repressor of NAD biosynthesis genes: BCB68_00470.
- Deoxyuridine <=> dUMP. ATP + Deoxyuridine <=> ADP + dUMP (R02099, EC 2.7.1.21). Catalysed by thymidine kinase: BCB68_08555.
- Deoxyuridine <=> dUMP. dUMP + H2O <=> Deoxyuridine + Orthophosphate (R02102, EC 3.1.3.5). Catalysed by 5'-nucleotidase / UDP-sugar diphosphatase: BCB68_03575.
- Deoxyuridine <=> Uracil. Deoxyuridine + Orthophosphate <=> Uracil + 2-Deoxy-D-ribose 1-phosphate (R02484, EC 2.4.2.2, 2.4.2.1). Catalysed by pyrimidine-nucleoside phosphorylase: BCB68_10215; purine-nucleoside phosphorylase: BCB68_07485.
- beta-D-Fructose 6-phosphate <=> alpha-D-Glucose 6-phosphate. alpha-D-Glucose 6-phosphate <=> beta-D-Fructose 6-phosphate (R02740, EC 5.3.1.9). Catalysed by glucose-6-phosphate isomerase: BCB68_04385.
- 2-Deoxy-D-ribose 1-phosphate <=> 2-Deoxy-D-ribose 5-phosphate (R02749, EC 5.4.2.7). Catalysed by phosphopentomutase: BCB68_06135.
- 2-Deoxy-D-ribose 5-phosphate <=> D-Glyceraldehyde 3-phosphate. 2-Deoxy-D-ribose 5-phosphate <=> D-Glyceraldehyde 3-phosphate + Acetaldehyde (R01066, EC 4.1.2.4). Catalysed by deoxyribose-phosphate aldolase: BCB68_05845.
- 3-Oxoacyl-[acyl-carrier protein] <=> (3R)-3-Hydroxyacyl-[acyl-carrier protein]. (3R)-3-Hydroxyacyl-[acyl-carrier protein] + NADP+ <=> 3-Oxoacyl-[acyl-carrier protein] + NADPH + H+ (R02767, EC 1.1.1.100). Catalysed by 3-oxoacyl-[acyl-carrier protein] reductase: BCB68_01385, BCB68_06370.
- (3R)-3-Hydroxyacyl-[acyl-carrier protein] <=> trans-2,3-Dehydroacyl-[acyl-carrier protein]. (3R)-3-Hydroxyacyl-[acyl-carrier protein] <=> trans-2,3-Dehydroacyl-[acyl-carrier protein] + H2O (R10208, EC 4.2.1.59). Catalysed by 3-hydroxyacyl-[acyl-carrier-protein] dehydratase: BCB68_09285.
- UDP-N-acetylmuramoyl-L-alanine <=> UDP-N-acetylmuramoyl-L-alanyl-D-glutamate. ATP + UDP-N-acetylmuramoyl-L-alanine + D-Glutamate <=> ADP + Orthophosphate + UDP-N-acetylmuramoyl-L-alanyl-D-glutamate (R02783, EC 6.3.2.9). Catalysed by UDP-N-acetylmuramoylalanine--D-glutamate ligase: BCB68_03075.
- UDP-N-acetylmuramoyl-L-alanyl-gamma-D-glutamyl-L-lysine <=> UDPMurNAc(oyl-L-Ala-D-gamma-Glu-L-Lys-D-Ala-D-Ala). ATP + UDP-N-acetylmuramoyl-L-alanyl-gamma-D-glutamyl-L-lysine + D-Alanyl-D-alanine <=> ADP + Orthophosphate + UDPMurNAc(oyl-L-Ala-D-gamma-Glu-L-Lys-D-Ala-D-Ala) (R04573, EC 6.3.2.10). Catalysed by UDP-N-acetylmuramoyl-tripeptide--D-alanyl-D-alanine ligase: BCB68_03085.
- UDPMurNAc(oyl-L-Ala-D-gamma-Glu-L-Lys-D-Ala-D-Ala) <=> MurAc(oyl-L-Ala-D-gamma-Glu-L-Lys-D-Ala-D-Ala)-diphospho-undecaprenol. UDPMurNAc(oyl-L-Ala-D-gamma-Glu-L-Lys-D-Ala-D-Ala) + di-trans,poly-cis-Undecaprenyl phosphate <=> UMP + MurAc(oyl-L-Ala-D-gamma-Glu-L-Lys-D-Ala-D-Ala)-diphospho-undecaprenol (R05629, EC 2.7.8.13). Catalysed by phospho-N-acetylmuramoyl-pentapeptide-transferase: BCB68_03080.
- MurAc(oyl-L-Ala-D-gamma-Glu-L-Lys-D-Ala-D-Ala)-diphospho-undecaprenol <=> Undecaprenyl-diphospho-N-acetylmuramoyl-(N-acetylglucosamine)-L-alanyl-gamma-D-glutamyl-L-lysyl-D-alanyl-D-alanine. MurAc(oyl-L-Ala-D-gamma-Glu-L-Lys-D-Ala-D-Ala)-diphospho-undecaprenol + UDP-N-acetyl-alpha-D-glucosamine <=> Undecaprenyl-diphospho-N-acetylmuramoyl-(N-acetylglucosamine)-L-alanyl-gamma-D-glutamyl-L-lysyl-D-alanyl-D-alanine + UDP (R05662, EC 2.4.1.227). Catalysed by UDP-N-acetylglucosamine--N-acetylmuramyl-(pentapeptide) pyrophosphoryl-undecaprenol N-acetylglucosamine transferase: BCB68_03065.
- XTP <=> Xanthosine 5'-phosphate. XTP + H2O <=> Xanthosine 5'-phosphate + Diphosphate (R02720, EC 3.6.1.66). Catalysed by XTP/dITP diphosphohydrolase: BCB68_06310.
- Pantetheine <=> Pantetheine 4'-phosphate. ATP + Pantetheine <=> ADP + Pantetheine 4'-phosphate (R02971, EC 2.7.1.33). Catalysed by type III pantothenate kinase: BCB68_02380.
- UDP-N-acetylmuramoyl-L-alanine <=> UDP-N-acetylmuramate. ATP + UDP-N-acetylmuramate + L-Alanine <=> ADP + Orthophosphate + UDP-N-acetylmuramoyl-L-alanine (R03193, EC 6.3.2.8). Catalysed by UDP-N-acetylmuramate--alanine ligase: BCB68_03060.
- 2',3'-Cyclic AMP <=> 3'-AMP. 2',3'-Cyclic AMP + H2O <=> 3'-AMP (R03537, EC 3.1.4.16). Catalysed by 2',3'-cyclic-nucleotide 2'-phosphodiesterase / 3'-nucleotidase: BCB68_03605; 2',3'-cyclic-nucleotide 2'-phosphodiesterase: BCB68_07610.
- 3'-AMP <=> Adenosine. 3'-AMP + H2O <=> Adenosine + Orthophosphate (R01562, EC 3.1.3.6). Catalysed by 2',3'-cyclic-nucleotide 2'-phosphodiesterase / 3'-nucleotidase: BCB68_03605.
- 2',3'-Cyclic UMP <=> 3'-UMP. 2',3'-Cyclic UMP + H2O <=> 3'-UMP (R03538, EC 3.1.4.16). Catalysed by 2',3'-cyclic-nucleotide 2'-phosphodiesterase / 3'-nucleotidase: BCB68_03605; 2',3'-cyclic-nucleotide 2'-phosphodiesterase: BCB68_07610.
- 3'-UMP <=> Uridine. 3'-UMP + H2O <=> Uridine + Orthophosphate (R01877, EC 3.1.3.6). Catalysed by 2',3'-cyclic-nucleotide 2'-phosphodiesterase / 3'-nucleotidase: BCB68_03605.
- Carbamate <=> Carbamoyl phosphate. ATP + Carbamate <=> ADP + Carbamoyl phosphate (R01395, EC 6.3.5.5). Catalysed by carbamoyl-phosphate synthase large subunit: BCB68_05715; carbamoyl-phosphate synthase small subunit: BCB68_05710.
- D-Allose 6-phosphate <=> D-Allulose 6-phosphate (R09030, EC 5.3.1.6). Catalysed by ribose 5-phosphate isomerase B: BCB68_08725.
- L-Selenocysteine <=> L-Alanine + Hydrogen selenide. L-Selenocysteine + Reduced acceptor <=> Hydrogen selenide + L-Alanine + Acceptor (R03599, EC 4.4.1.16). Catalysed by cysteine desulfurase / selenocysteine lyase: BCB68_05015.
- Phylloquinone <=> Phylloquinol. Phylloquinone + NADH + H+ <=> Phylloquinol + NAD+ (R03816, EC 1.6.5.2). Catalysed by NAD(P)H dehydrogenase (quinone): BCB68_01925.
- Glutaminyl-tRNA <=> L-Glutamyl-tRNA(Gln). Glutaminyl-tRNA + L-Glutamate + Orthophosphate + ADP <=> L-Glutamyl-tRNA(Gln) + L-Glutamine + ATP + H2O (R03905, EC 6.3.5.7). Catalysed by aspartyl-tRNA(Asn)/glutamyl-tRNA(Gln) amidotransferase subunit A: gatA (BCB68_02530); aspartyl-tRNA(Asn)/glutamyl-tRNA(Gln) amidotransferase subunit B: BCB68_02520; aspartyl-tRNA(Asn)/glutamyl-tRNA(Gln) amidotransferase subunit C: BCB68_02535.
- 2',3'-Cyclic CMP <=> 3'-CMP. 2',3'-Cyclic CMP + H2O <=> 3'-CMP (R03929, EC 3.1.4.16). Catalysed by 2',3'-cyclic-nucleotide 2'-phosphodiesterase / 3'-nucleotidase: BCB68_03605; 2',3'-cyclic-nucleotide 2'-phosphodiesterase: BCB68_07610.
- 3'-CMP <=> Cytidine. 3'-CMP + H2O <=> Cytidine + Orthophosphate (R02370, EC 3.1.3.6). Catalysed by 2',3'-cyclic-nucleotide 2'-phosphodiesterase / 3'-nucleotidase: BCB68_03605.
- L-Selenocystathionine <=> Selenohomocysteine. L-Selenocystathionine + H2O <=> Selenohomocysteine + Ammonia + Pyruvate (R04941, EC 4.4.1.13). Catalysed by cysteine-S-conjugate beta-lyase: BCB68_09770; cysteine-S-conjugate beta-lyase: BCB68_00415, BCB68_02605.
- Selenohomocysteine <=> L-Selenomethionine. Selenohomocysteine + 5-Methyltetrahydropteroyltri-L-glutamate <=> L-Selenomethionine + Tetrahydropteroyltri-L-glutamate (R09365, EC 2.1.1.13, 2.1.1.14). Catalysed by 5-methyltetrahydrofolate--homocysteine methyltransferase: BCB68_09455; 5-methyltetrahydropteroyltriglutamate--homocysteine methyltransferase: BCB68_01895.
- L-Selenomethionine <=> Selenomethionyl-tRNA(Met). ATP + L-Selenomethionine + tRNA(Met) <=> AMP + Diphosphate + Selenomethionyl-tRNA(Met) (R04773, EC 6.1.1.10). Catalysed by methionyl-tRNA synthetase: BCB68_08225.
- 2',3'-Cyclic GMP <=> Guanosine 3'-phosphate. 2',3'-Cyclic GMP + H2O <=> Guanosine 3'-phosphate (R05135, EC 3.1.4.16). Catalysed by 2',3'-cyclic-nucleotide 2'-phosphodiesterase / 3'-nucleotidase: BCB68_03605; 2',3'-cyclic-nucleotide 2'-phosphodiesterase: BCB68_07610.
- Guanosine 3'-phosphate <=> Guanosine. Guanosine 3'-phosphate + H2O <=> Guanosine + Orthophosphate (R02148, EC 3.1.3.6). Catalysed by 2',3'-cyclic-nucleotide 2'-phosphodiesterase / 3'-nucleotidase: BCB68_03605.
- trans-3-Chloroallyl aldehyde <=> trans-3-Chloro-2-propene-1-ol. trans-3-Chloro-2-propene-1-ol + NAD+ <=> trans-3-Chloroallyl aldehyde + NADH + H+ (R05233, EC 1.1.1.1). Catalysed by acetaldehyde dehydrogenase / alcohol dehydrogenase: BCB68_03385.
- cis-3-Chloroallyl aldehyde <=> cis-3-Chloro-2-propene-1-ol. cis-3-Chloro-2-propene-1-ol + NAD+ <=> cis-3-Chloroallyl aldehyde + NADH + H+ (R05234, EC 1.1.1.1). Catalysed by acetaldehyde dehydrogenase / alcohol dehydrogenase: BCB68_03385.
- Cobalt-precorrin 3 <=> Cobalt-precorrin 4. Cobalt-precorrin 3 + S-Adenosyl-L-methionine <=> Cobalt-precorrin 4 + S-Adenosyl-L-homocysteine (R05809, EC 2.1.1.131). Catalysed by precorrin-3B C17-methyltransferase / cobalt-factor III methyltransferase: BCB68_01430.
- Maltose 6'-phosphate <=> Maltose. Maltose 6'-phosphate + H2O <=> Maltose + Orthophosphate (R10486, EC 3.1.3.90). Catalysed by maltose 6'-phosphate phosphatase: BCB68_08270.
- L-Allothreonine <=> L-2-Amino-3-oxobutanoic acid. L-Allothreonine + NADP+ <=> L-2-Amino-3-oxobutanoic acid + NADPH + H+ (R10851, EC 1.1.1.381). Catalysed by 3-hydroxy acid dehydrogenase / malonic semialdehyde reductase: BCB68_08905.
- (S)-2-Aminobutanoate <=> 2-Oxobutanoate. (S)-2-Aminobutanoate + 2-Oxoglutarate <=> 2-Oxobutanoate + L-Glutamate (R10991, EC 2.6.1.42). Catalysed by branched-chain amino acid aminotransferase: BCB68_03675.
- H. pylori KDO2-lipid IVA <=> Stearoyl-KDO2-lipid IVA. Octadecanoyl-[acyl-carrier protein] + H. pylori KDO2-lipid IVA <=> Stearoyl-KDO2-lipid IVA + Acyl-carrier protein (R12193, EC 2.3.1.-). Catalysed by Kdo2-lipid IVA lauroyltransferase/acyltransferase: BCB68_08245.
- Acyl-[acyl-carrier protein] + Malonyl-[acyl-carrier protein] <=> 3-Oxoacyl-[acyl-carrier protein] + CO2 + Acyl-carrier protein (R02768, EC 2.3.1.179). Catalysed by 3-oxoacyl-[acyl-carrier-protein] synthase II: BCB68_10190.

Other genes on the map
- BCB68_07955: hypothetical protein [K02107]
- BCB68_06235: ATP synthase F0 subunit A [K02108]
- BCB68_06250: ATP synthase F0 subunit B [K02109]
- BCB68_06240: ATP synthase F0 subunit C [K02110]
- BCB68_06260: F0F1 ATP synthase subunit alpha [K02111; EC 7.1.2.2, 7.2.2.1]
- BCB68_06270: F0F1 ATP synthase subunit beta [K02112; EC 7.1.2.2, 7.2.2.1]
- BCB68_06255: ATP synthase F1 subunit delta [K02113]
- BCB68_06275: ATP synthase F1 subunit epsilon [K02114]
- BCB68_06265: ATP synthase F1 subunit gamma [K02115]
- BCB68_07985: V-type ATP synthase subunit A [K02117; EC 7.1.2.2, 7.2.2.1]
- BCB68_07990: V-type ATP synthase subunit B [K02118]
- BCB68_07975: ATPase [K02119]
- BCB68_07995: V-type ATP synthase subunit D [K02120]
- BCB68_07970: ATPase [K02121]
- BCB68_07980: V-type ATP synthase subunit F [K02122]
- BCB68_07965: V-type ATP synthase subunit K [K02124]
- BCB68_05865: glucosamine-6-phosphate deaminase [K02564; EC 3.5.99.6]
- BCB68_03215: glycosyl transferase [K02843; EC 2.4.99.24]
- BCB68_09315: penicillin-binding protein [K05366; EC 2.4.99.28, 3.4.16.4]
- BCB68_04110: penicillin-binding protein 2 [K05515; EC 3.4.16.4]
- BCB68_02090: D-alanyl-D-alanine carboxypeptidase [K07258; EC 3.4.16.4]
- BCB68_06400: D-alanyl-D-alanine carboxypeptidase [K07258; EC 3.4.16.4]
- BCB68_02515: peptidoglycan glycosyltransferase [K08384]

Modules complete in this genome
- Valine/isoleucine biosynthesis, pyruvate => valine / 2-oxobutanoate => isoleucine (M00019)
- Cysteine biosynthesis, serine => cysteine (M00021)
- Tryptophan biosynthesis, chorismate => tryptophan (M00023)
- C10-C20 isoprenoid biosynthesis, bacteria (M00364)
- Histidine biosynthesis, PRPP => histidine (M00026)
- Ornithine biosynthesis, glutamate => ornithine (M00028)
- De novo pyrimidine biosynthesis, glutamine (+ PRPP) => UMP (M00051)
- beta-Oxidation, acyl-CoA synthesis (M00086)
- Polyamine biosynthesis, arginine => agmatine => putrescine => spermidine (M00133)
- CMP-KDO biosynthesis, ribulose-5P => CMP-KDO (M00063)
- C1-unit interconversion, prokaryotes (M00140)
- Citrate cycle, first carbon oxidation, oxaloacetate => 2-oxoglutarate (M00010)
- Glycolysis, core module involving three-carbon compounds (M00002)
- PRPP biosynthesis, ribose-5P => PRPP (M00005)
- Glycolysis (Embden-Meyerhof pathway), glucose => pyruvate (M00001)
- Proline biosynthesis, glutamate => proline (M00015)
- Threonine biosynthesis, aspartate => homoserine => threonine (M00018)
- Cobalamin biosynthesis, cobyrinate a,c-diamide => cobalamin (M00122)
- UDP-Glc biosynthesis, Glc => UDP-Glc (M00549)
- Isoleucine biosynthesis, threonine => 2-oxobutanoate => isoleucine (M00570)
- F-type ATPase, prokaryotes and chloroplasts (M00157)
- Phosphate acetyltransferase-acetate kinase pathway, acetyl-CoA => acetate (M00579)
- Leucine biosynthesis, 2-oxoisovalerate => 2-oxoisocaproate (M00432)
- Fatty acid biosynthesis, initiation (M00082)
- Fatty acid biosynthesis, elongation (M00083)
- Pyruvate oxidation, pyruvate => acetyl-CoA (M00307)
- Arginine biosynthesis, ornithine => arginine (M00844)
- dTDP-L-Rha biosynthesis, Glc-1P => dTDP-L-Rha (M00793)
- Glycogen biosynthesis, glucose-1P => glycogen/starch (M00854)
- UDP-GlcNAc biosynthesis, prokaryotes, Fru-6P => UDP-GlcNAc (M00909)
- Pyridoxal phosphate biosynthesis, R5P + glyceraldehyde-3P + glutamine => pyridoxal-P (M00916)
- Cobalamin biosynthesis, anaerobic, uroporphyrinogen III => sirohydrochlorin => cobyrinate a,c-diamide (M00924)
- UDP-MurNAc biosynthesis, Fru-6P => UDP-MurNAc (M00995)
- UDP-Galf biosynthesis, UDP-Glc => UDP-Galf (M01004)

Related pathways
- Glycolysis / Gluconeogenesis; Citrate cycle (TCA cycle); Pentose phosphate pathway; Pentose and glucuronate interconversions; Fructose and mannose metabolism; Galactose metabolism; Fatty acid biosynthesis; Fatty acid degradation; Ubiquinone and other terpenoid-quinone biosynthesis; Oxidative phosphorylation; Arginine biosynthesis; Purine metabolism; Pyrimidine metabolism; Alanine, aspartate and glutamate metabolism; Glycine, serine and threonine metabolism; Monobactam biosynthesis; Cysteine and methionine metabolism; Valine, leucine and isoleucine degradation; Valine, leucine and isoleucine biosynthesis; Lysine biosynthesis; Arginine and proline metabolism; Carbapenem biosynthesis; Histidine metabolism; Tyrosine metabolism; Phenylalanine metabolism; Benzoate degradation; Phenylalanine, tyrosine and tryptophan biosynthesis; Novobiocin biosynthesis; Taurine and hypotaurine metabolism; Selenocompound metabolism; Cyanoamino acid metabolism; D-Amino acid metabolism; Glutathione metabolism; Starch and sucrose metabolism; Amino sugar and nucleotide sugar metabolism; Streptomycin biosynthesis; Polyketide sugar unit biosynthesis; Acarbose and validamycin biosynthesis; Lipopolysaccharide biosynthesis; O-Antigen nucleotide sugar biosynthesis; Exopolysaccharide biosynthesis; Peptidoglycan biosynthesis; Teichoic acid biosynthesis; Glycerolipid metabolism; Glycerophospholipid metabolism; Pyruvate metabolism; Chloroalkane and chloroalkene degradation; Naphthalene degradation; Glyoxylate and dicarboxylate metabolism; Propanoate metabolism; Butanoate metabolism; C5-Branched dibasic acid metabolism; One carbon pool by folate; Methane metabolism; Carbon fixation by Calvin cycle; Other carbon fixation pathways; Thiamine metabolism; Riboflavin metabolism; Vitamin B6 metabolism; Nicotinate and nicotinamide metabolism; Pantothenate and CoA biosynthesis; Biotin metabolism; Folate biosynthesis; Porphyrin metabolism; Terpenoid backbone biosynthesis; Nitrogen metabolism; Sulfur metabolism
